Cardiolipin Biosynthesis CL(18:1(9Z)/20:3(11Z,14Z,17Z)/18:0/20:3(11Z,14Z,17Z)) (PW298453)

Organism: Mus musculus
Category: Metabolic
Propagated by homology from PW217082

Summary:
Cardiolipin (CL) is an important component of the inner mitochondrial membrane where it constitutes about 20% of the total lipid composition. It is essential for the optimal function of numerous enzymes that are involved in mitochondrial energy metabolism (Wikipedia). Cardiolipin biosynthesis occurs mainly in the mitochondria, but there also exists an alternative synthesis route for CDP-diacylglycerol that takes place in the endoplasmic reticulum. This second route may supplement this pathway. All membrane-localized enzymes are coloured dark green in the image. First, dihydroxyacetone phosphate (or glycerone phosphate) from glycolysis is used by the cytosolic enzyme glycerol-3-phosphate dehydrogenase [NAD(+)] to synthesize sn-glycerol 3-phosphate. Second, the mitochondrial outer membrane enzyme glycerol-3-phosphate acyltransferase esterifies an acyl-group to the sn-1 position of sn-glycerol 3-phosphate to form 1-acyl-sn-glycerol 3-phosphate (lysophosphatidic acid or LPA). Third, the enzyme 1-acyl-sn-glycerol-3-phosphate acyltransferase converts LPA into phosphatidic acid (PA or 1,2-diacyl-sn-glycerol 3-phosphate) by esterifying an acyl-group to the sn-2 position of the glycerol backbone. PA is then transferred to the inner mitochondrial membrane to continue cardiolipin synthesis. Fourth, magnesium-dependent phosphatidate cytidylyltransferase catalyzes the conversion of PA into CDP-diacylglycerol. Fifth, CDP-diacylglycerol--glycerol-3-phosphate 3-phosphatidyltransferase synthesizes phosphatidylglycerophosphate (PGP). Sixth, phosphatidylglycerophosphatase and protein-tyrosine phosphatase dephosphorylates PGP to form phosphatidylglycerol (PG). Last, cardiolipin synthase catalyzes the synthesis of cardiolipin by transferring a phosphatidyl group from a second CDP-diacylglycerol to PG. It requires a divalent metal cation cofactor.

Reactions among these elements:
1. Dihydroxyacetone phosphate + NADH => Glycerol 3-phosphate + NAD; catalysed by Glycerol-3-phosphate dehydrogenase [NAD(+)], cytoplasmic (Gpd1)
2. Oleoyl-CoA + Glycerol 3-phosphate => Coenzyme A + LysoPA(18:1(9Z)/0:0); catalysed by Glycerol-3-phosphate acyltransferase (Gpam), glycerol-3-phosphate acyltransferase

Proteins:
Glycerol-3-phosphate dehydrogenase [NAD(+)], cytoplasmic (Gpd1, P13707); Glycerol-3-phosphate dehydrogenase [NAD(+)], cytoplasmic (Gpd1, Q5DTS5); 1-Acyl-sn-glycerol-3-phosphate acyltransferase epsilon (Agpat5, Q9D1E8); 1-acyl-sn-glycerol-3-phosphate acyltransferase epsilon (Agpat5, Q8CGN6); Phosphatidate cytidylyltransferase 2 (Cds2, Q99L43); Phosphatidate cytidylyltransferase 2 (Cds2, Q6NSU1); CDP-diacylglycerol--glycerol-3-phosphate 3-phosphatidyltransferase, mitochondrial (Pgs1, Q8BHF7); CDP-diacylglycerol--glycerol-3-phosphate 3-phosphatidyltransferase, mitochondrial (Pgs1, Q8R4R7); Phosphatidylglycerophosphatase and protein-tyrosine phosphatase 1 (Ptpmt1, Q66GT5); Phosphatidylglycerophosphatase and protein-tyrosine phosphatase 1 (Ptpmt1, Q9D622); Glycerol-3-phosphate acyltransferase; Cardiolipin synthase

Genes in the diagram:
Gpam, Crls1

Metabolites:
Coenzyme A; Cytidine monophosphate; Cytidine triphosphate; Dihydroxyacetone phosphate; Eicosatrienoyl-CoA; Glycerol 3-phosphate; Hydrogen Ion; LysoPA(18:1(9Z)/0:0); NAD; NADH; Oleoyl-CoA; PG(16:0/16:0); Phosphate; Pyrophosphate; Water